Pathway: Metabolic pathways - Gracilinanus agilis (agile gracile opossum) (part 1 of 15)
KEGG pathway gas01100
Organism: Gracilinanus agilis (agile gracile opossum) (Eukaryotes > Animals > Mammals > Didelphimorphia)
The steps and any description are KEGG's general ones. This genome's genes are matched to them by orthology.
Class: Pathway map

[Fatty acid biosynthesis, elongation (module M00083, complete in this genome)]
Step 1: Acetyl-[acyl-carrier protein] + Malonyl-[acyl-carrier protein] <=> Acetoacetyl-[acp]. Acetyl-[acyl-carrier protein] + Malonyl-[acyl-carrier protein] <=> Acetoacetyl-[acp] + CO2 + Acyl-carrier protein (R04355, EC 2.3.1.179, 2.3.1.85). Catalysed by fatty acid synthase, animal type: FASN (123247142); 3-oxoacyl-[acyl-carrier-protein] synthase II: OXSM (123248906).
Step 2: Acetoacetyl-[acp] <=> (3R)-3-Hydroxybutanoyl-[acyl-carrier protein]. (3R)-3-Hydroxybutanoyl-[acyl-carrier protein] + NADP+ <=> Acetoacetyl-[acp] + NADPH + H+ (R04533, EC 2.3.1.85, 1.1.1.-). Catalysed by fatty acid synthase, animal type: FASN; carbonyl reductase 4 / 3-oxoacyl-[acyl-carrier protein] reductase beta subunit: CBR4 (123251035).
Step 3: (3R)-3-Hydroxybutanoyl-[acyl-carrier protein] <=> But-2-enoyl-[acyl-carrier protein]. (3R)-3-Hydroxybutanoyl-[acyl-carrier protein] <=> But-2-enoyl-[acyl-carrier protein] + H2O (R04428, EC 2.3.1.85, 4.2.1.-). Catalysed by fatty acid synthase, animal type: FASN; 3-hydroxyacyl-thioester dehydratase, animal type: HTD2 (123230662).
Step 4: But-2-enoyl-[acyl-carrier protein] <=> Butyryl-[acp]. Butyryl-[acp] + NADP+ <=> But-2-enoyl-[acyl-carrier protein] + NADPH + H+ (R04430, EC 2.3.1.85, 1.3.1.-). Catalysed by fatty acid synthase, animal type: FASN; mitochondrial enoyl-[acyl-carrier protein] reductase / trans-2-enoyl-CoA reductase: MECR (123240411).
Step 5: Butyryl-[acp] + Malonyl-[acyl-carrier protein] <=> 3-Oxohexanoyl-[acp]. Butyryl-[acp] + Malonyl-[acyl-carrier protein] <=> 3-Oxohexanoyl-[acp] + CO2 + Acyl-carrier protein (R04952, EC 2.3.1.179, 2.3.1.85). Catalysed by fatty acid synthase, animal type: FASN; 3-oxoacyl-[acyl-carrier-protein] synthase II: OXSM.
Step 6: 3-Oxohexanoyl-[acp] <=> (3R)-3-Hydroxyhexanoyl-[acyl-carrier protein]. (3R)-3-Hydroxyhexanoyl-[acyl-carrier protein] + NADP+ <=> 3-Oxohexanoyl-[acp] + NADPH + H+ (R04953, EC 2.3.1.85, 1.1.1.-). Catalysed by fatty acid synthase, animal type: FASN; carbonyl reductase 4 / 3-oxoacyl-[acyl-carrier protein] reductase beta subunit: CBR4.
Step 7: (3R)-3-Hydroxyhexanoyl-[acyl-carrier protein] <=> trans-Hex-2-enoyl-[acp]. (3R)-3-Hydroxyhexanoyl-[acyl-carrier protein] <=> trans-Hex-2-enoyl-[acp] + H2O (R04954, EC 2.3.1.85, 4.2.1.-). Catalysed by fatty acid synthase, animal type: FASN; 3-hydroxyacyl-thioester dehydratase, animal type: HTD2.
Step 8: trans-Hex-2-enoyl-[acp] <=> Hexanoyl-[acp]. Hexanoyl-[acp] + NADP+ <=> trans-Hex-2-enoyl-[acp] + NADPH + H+ (R04956, EC 2.3.1.85, 1.3.1.-). Catalysed by fatty acid synthase, animal type: FASN; mitochondrial enoyl-[acyl-carrier protein] reductase / trans-2-enoyl-CoA reductase: MECR.
Step 9: Hexanoyl-[acp] + Malonyl-[acyl-carrier protein] <=> 3-Oxooctanoyl-[acp]. Hexanoyl-[acp] + Malonyl-[acyl-carrier protein] <=> 3-Oxooctanoyl-[acp] + CO2 + Acyl-carrier protein (R04957, EC 2.3.1.179, 2.3.1.85). Catalysed by fatty acid synthase, animal type: FASN; 3-oxoacyl-[acyl-carrier-protein] synthase II: OXSM.
Step 10: 3-Oxooctanoyl-[acp] <=> (3R)-3-Hydroxyoctanoyl-[acyl-carrier protein]. (3R)-3-Hydroxyoctanoyl-[acyl-carrier protein] + NADP+ <=> 3-Oxooctanoyl-[acp] + NADPH + H+ (R04536, EC 2.3.1.85, 1.1.1.-). Catalysed by fatty acid synthase, animal type: FASN; carbonyl reductase 4 / 3-oxoacyl-[acyl-carrier protein] reductase beta subunit: CBR4.
Step 11: (3R)-3-Hydroxyoctanoyl-[acyl-carrier protein] <=> trans-Oct-2-enoyl-[acp]. (3R)-3-Hydroxyoctanoyl-[acyl-carrier protein] <=> trans-Oct-2-enoyl-[acp] + H2O (R04537, EC 2.3.1.85, 4.2.1.-). Catalysed by fatty acid synthase, animal type: FASN; 3-hydroxyacyl-thioester dehydratase, animal type: HTD2.
Step 12: trans-Oct-2-enoyl-[acp] <=> Octanoyl-[acp]. Octanoyl-[acp] + NADP+ <=> trans-Oct-2-enoyl-[acp] + NADPH + H+ (R04959, EC 2.3.1.85, 1.3.1.-). Catalysed by fatty acid synthase, animal type: FASN; mitochondrial enoyl-[acyl-carrier protein] reductase / trans-2-enoyl-CoA reductase: MECR.
Step 13: Octanoyl-[acp] + Malonyl-[acyl-carrier protein] <=> 3-Oxodecanoyl-[acp]. Octanoyl-[acp] + Malonyl-[acyl-carrier protein] <=> 3-Oxodecanoyl-[acp] + CO2 + Acyl-carrier protein (R04960, EC 2.3.1.179, 2.3.1.85). Catalysed by fatty acid synthase, animal type: FASN; 3-oxoacyl-[acyl-carrier-protein] synthase II: OXSM.
Step 14: 3-Oxodecanoyl-[acp] <=> (3R)-3-Hydroxydecanoyl-[acyl-carrier protein]. (3R)-3-Hydroxydecanoyl-[acyl-carrier protein] + NADP+ <=> 3-Oxodecanoyl-[acp] + NADPH (R04534, EC 2.3.1.85, 1.1.1.-). Catalysed by fatty acid synthase, animal type: FASN; carbonyl reductase 4 / 3-oxoacyl-[acyl-carrier protein] reductase beta subunit: CBR4.
Step 15: (3R)-3-Hydroxydecanoyl-[acyl-carrier protein] <=> trans-Dec-2-enoyl-[acp]. (3R)-3-Hydroxydecanoyl-[acyl-carrier protein] <=> trans-Dec-2-enoyl-[acp] + H2O (R04535, EC 2.3.1.85, 4.2.1.-). Catalysed by fatty acid synthase, animal type: FASN; 3-hydroxyacyl-thioester dehydratase, animal type: HTD2.
Step 16: trans-Dec-2-enoyl-[acp] <=> Decanoyl-[acp]. Decanoyl-[acp] + NADP+ <=> trans-Dec-2-enoyl-[acp] + NADPH + H+ (R04962, EC 2.3.1.85, 1.3.1.-). Catalysed by fatty acid synthase, animal type: FASN; mitochondrial enoyl-[acyl-carrier protein] reductase / trans-2-enoyl-CoA reductase: MECR.
Step 17: Decanoyl-[acp] + Malonyl-[acyl-carrier protein] <=> 3-Oxododecanoyl-[acp]. Decanoyl-[acp] + Malonyl-[acyl-carrier protein] <=> 3-Oxododecanoyl-[acp] + CO2 + Acyl-carrier protein (R04963, EC 2.3.1.179, 2.3.1.85). Catalysed by fatty acid synthase, animal type: FASN; 3-oxoacyl-[acyl-carrier-protein] synthase II: OXSM.
Step 18: 3-Oxododecanoyl-[acp] <=> (3R)-3-Hydroxydodecanoyl-[acyl-carrier protein]. (3R)-3-Hydroxydodecanoyl-[acyl-carrier protein] + NADP+ <=> 3-Oxododecanoyl-[acp] + NADPH + H+ (R04964, EC 2.3.1.85, 1.1.1.-). Catalysed by fatty acid synthase, animal type: FASN; carbonyl reductase 4 / 3-oxoacyl-[acyl-carrier protein] reductase beta subunit: CBR4.
Step 19: (3R)-3-Hydroxydodecanoyl-[acyl-carrier protein] <=> trans-Dodec-2-enoyl-[acp]. (3R)-3-Hydroxydodecanoyl-[acyl-carrier protein] <=> trans-Dodec-2-enoyl-[acp] + H2O (R04965, EC 2.3.1.85, 4.2.1.-). Catalysed by fatty acid synthase, animal type: FASN; 3-hydroxyacyl-thioester dehydratase, animal type: HTD2.
Step 20: trans-Dodec-2-enoyl-[acp] <=> Dodecanoyl-[acyl-carrier protein]. Dodecanoyl-[acyl-carrier protein] + NADP+ <=> trans-Dodec-2-enoyl-[acp] + NADPH + H+ (R04725, EC 2.3.1.85, 1.3.1.-). Catalysed by fatty acid synthase, animal type: FASN; mitochondrial enoyl-[acyl-carrier protein] reductase / trans-2-enoyl-CoA reductase: MECR.
Step 21: Dodecanoyl-[acyl-carrier protein] + Malonyl-[acyl-carrier protein] <=> 3-Oxotetradecanoyl-[acp]. Dodecanoyl-[acyl-carrier protein] + Malonyl-[acyl-carrier protein] <=> 3-Oxotetradecanoyl-[acp] + CO2 + Acyl-carrier protein (R04726, EC 2.3.1.179, 2.3.1.85). Catalysed by fatty acid synthase, animal type: FASN; 3-oxoacyl-[acyl-carrier-protein] synthase II: OXSM.
Step 22: 3-Oxotetradecanoyl-[acp] <=> (3R)-3-Hydroxytetradecanoyl-[acyl-carrier protein]. (3R)-3-Hydroxytetradecanoyl-[acyl-carrier protein] + NADP+ <=> 3-Oxotetradecanoyl-[acp] + NADPH + H+ (R04566, EC 2.3.1.85, 1.1.1.-). Catalysed by fatty acid synthase, animal type: FASN; carbonyl reductase 4 / 3-oxoacyl-[acyl-carrier protein] reductase beta subunit: CBR4.
Step 23: (3R)-3-Hydroxytetradecanoyl-[acyl-carrier protein] <=> trans-Tetradec-2-enoyl-[acp]. (3R)-3-Hydroxytetradecanoyl-[acyl-carrier protein] <=> trans-Tetradec-2-enoyl-[acp] + H2O (R04568, EC 2.3.1.85, 4.2.1.-). Catalysed by fatty acid synthase, animal type: FASN; 3-hydroxyacyl-thioester dehydratase, animal type: HTD2.
Step 24: trans-Tetradec-2-enoyl-[acp] <=> Tetradecanoyl-[acp]. Tetradecanoyl-[acp] + NADP+ <=> trans-Tetradec-2-enoyl-[acp] + NADPH + H+ (R04967, EC 2.3.1.85, 1.3.1.-). Catalysed by fatty acid synthase, animal type: FASN; mitochondrial enoyl-[acyl-carrier protein] reductase / trans-2-enoyl-CoA reductase: MECR.
Step 25: Tetradecanoyl-[acp] + Malonyl-[acyl-carrier protein] <=> 3-Oxohexadecanoyl-[acp]. Tetradecanoyl-[acp] + Malonyl-[acyl-carrier protein] <=> 3-Oxohexadecanoyl-[acp] + CO2 + Acyl-carrier protein (R04968, EC 2.3.1.179, 2.3.1.85). Catalysed by fatty acid synthase, animal type: FASN; 3-oxoacyl-[acyl-carrier-protein] synthase II: OXSM.
Step 26: 3-Oxohexadecanoyl-[acp] <=> (3R)-3-Hydroxypalmitoyl-[acyl-carrier protein]. (3R)-3-Hydroxypalmitoyl-[acyl-carrier protein] + NADP+ <=> 3-Oxohexadecanoyl-[acp] + NADPH + H+ (R04543, EC 2.3.1.85, 1.1.1.-). Catalysed by fatty acid synthase, animal type: FASN; carbonyl reductase 4 / 3-oxoacyl-[acyl-carrier protein] reductase beta subunit: CBR4.
Step 27: (3R)-3-Hydroxypalmitoyl-[acyl-carrier protein] <=> trans-Hexadec-2-enoyl-[acp]. (3R)-3-Hydroxypalmitoyl-[acyl-carrier protein] <=> trans-Hexadec-2-enoyl-[acp] + H2O (R04544, EC 2.3.1.85, 4.2.1.-). Catalysed by fatty acid synthase, animal type: FASN; 3-hydroxyacyl-thioester dehydratase, animal type: HTD2.
Step 28: trans-Hexadec-2-enoyl-[acp] <=> Hexadecanoyl-[acp]. Hexadecanoyl-[acp] + NADP+ <=> trans-Hexadec-2-enoyl-[acp] + NADPH + H+ (R04970, EC 2.3.1.85, 1.3.1.-). Catalysed by fatty acid synthase, animal type: FASN; mitochondrial enoyl-[acyl-carrier protein] reductase / trans-2-enoyl-CoA reductase: MECR.

[beta-Oxidation (module M00087, complete in this genome)]
Step 1: Palmitoyl-CoA <=> trans-Hexadec-2-enoyl-CoA. Palmitoyl-CoA + FAD <=> trans-Hexadec-2-enoyl-CoA + FADH2 (R01279, EC 1.3.3.6, 1.3.8.7, 1.3.8.8, 1.3.8.9). Catalysed by acyl-CoA oxidase: ACOX1 (123245493), ACOX3 (123252098); acyl-CoA dehydrogenase: ACADM (123243796); long-chain-acyl-CoA dehydrogenase: ACADL (123242721); very long chain acyl-CoA dehydrogenase: 123242000, ACADVL (123244462).
Step 2: trans-Hexadec-2-enoyl-CoA <=> (S)-3-Hydroxyhexadecanoyl-CoA. (S)-3-Hydroxyhexadecanoyl-CoA <=> trans-Hexadec-2-enoyl-CoA + H2O (R04738, EC 4.2.1.17). Catalysed by enoyl-CoA hydratase: 123231371, ECHS1 (123236474); enoyl-CoA hydratase / 3-hydroxyacyl-CoA dehydrogenase / 3,2-trans-enoyl-CoA isomerase: EHHADH (123244682); enoyl-CoA hydratase / long-chain 3-hydroxyacyl-CoA dehydrogenase: HADHA (123237091).
Step 3: (S)-3-Hydroxyhexadecanoyl-CoA <=> 3-Oxopalmitoyl-CoA. (S)-3-Hydroxyhexadecanoyl-CoA + NAD+ <=> 3-Oxopalmitoyl-CoA + NADH + H+ (R04737, EC 1.1.1.211, 1.1.1.35). Catalysed by 3-hydroxyacyl-CoA dehydrogenase: HADH (123252249); enoyl-CoA hydratase / 3-hydroxyacyl-CoA dehydrogenase / 3,2-trans-enoyl-CoA isomerase: EHHADH; enoyl-CoA hydratase / long-chain 3-hydroxyacyl-CoA dehydrogenase: HADHA.
Step 4: 3-Oxopalmitoyl-CoA <=> Tetradecanoyl-CoA + Acetyl-CoA. Tetradecanoyl-CoA + Acetyl-CoA <=> CoA + 3-Oxopalmitoyl-CoA (R03991, EC 2.3.1.16). Catalysed by acetyl-CoA acyltransferase 2: ACAA2 (123252209); acetyl-CoA acyltransferase: HADHB (123237090); acetyl-CoA acyltransferase 1: ACAA1 (123243606).
Step 5: Tetradecanoyl-CoA <=> trans-Tetradec-2-enoyl-CoA. Tetradecanoyl-CoA + FAD <=> trans-Tetradec-2-enoyl-CoA + FADH2 (R03990, EC 1.3.3.6, 1.3.8.7, 1.3.8.8, 1.3.8.9). Catalysed by acyl-CoA oxidase: ACOX1, ACOX3; acyl-CoA dehydrogenase: ACADM; long-chain-acyl-CoA dehydrogenase: ACADL; very long chain acyl-CoA dehydrogenase: 123242000, ACADVL.
Step 6: trans-Tetradec-2-enoyl-CoA <=> (S)-3-Hydroxytetradecanoyl-CoA. (S)-3-Hydroxytetradecanoyl-CoA <=> trans-Tetradec-2-enoyl-CoA + H2O (R04740, EC 4.2.1.17). Catalysed by enoyl-CoA hydratase: 123231371, ECHS1; enoyl-CoA hydratase / 3-hydroxyacyl-CoA dehydrogenase / 3,2-trans-enoyl-CoA isomerase: EHHADH; enoyl-CoA hydratase / long-chain 3-hydroxyacyl-CoA dehydrogenase: HADHA.
Step 7: (S)-3-Hydroxytetradecanoyl-CoA <=> 3-Oxotetradecanoyl-CoA. (S)-3-Hydroxytetradecanoyl-CoA + NAD+ <=> 3-Oxotetradecanoyl-CoA + NADH (R04739, EC 1.1.1.211, 1.1.1.35). Catalysed by 3-hydroxyacyl-CoA dehydrogenase: HADH; enoyl-CoA hydratase / 3-hydroxyacyl-CoA dehydrogenase / 3,2-trans-enoyl-CoA isomerase: EHHADH; enoyl-CoA hydratase / long-chain 3-hydroxyacyl-CoA dehydrogenase: HADHA.
Step 8: 3-Oxotetradecanoyl-CoA <=> Lauroyl-CoA + Acetyl-CoA. Lauroyl-CoA + Acetyl-CoA <=> CoA + 3-Oxotetradecanoyl-CoA (R03858, EC 2.3.1.16). Catalysed by acetyl-CoA acyltransferase 2: ACAA2; acetyl-CoA acyltransferase: HADHB; acetyl-CoA acyltransferase 1: ACAA1.
Step 9: Lauroyl-CoA <=> 2-trans-Dodecenoyl-CoA. Lauroyl-CoA + FAD <=> 2-trans-Dodecenoyl-CoA + FADH2 (R03857, EC 1.3.3.6, 1.3.8.7, 1.3.8.8). Catalysed by acyl-CoA oxidase: ACOX1, ACOX3; acyl-CoA dehydrogenase: ACADM; long-chain-acyl-CoA dehydrogenase: ACADL.
Step 10: 2-trans-Dodecenoyl-CoA <=> (S)-3-Hydroxydodecanoyl-CoA. (S)-3-Hydroxydodecanoyl-CoA <=> 2-trans-Dodecenoyl-CoA + H2O (R04170, EC 4.2.1.17). Catalysed by enoyl-CoA hydratase: 123231371, ECHS1; enoyl-CoA hydratase / 3-hydroxyacyl-CoA dehydrogenase / 3,2-trans-enoyl-CoA isomerase: EHHADH; enoyl-CoA hydratase / long-chain 3-hydroxyacyl-CoA dehydrogenase: HADHA.
Step 11: (S)-3-Hydroxydodecanoyl-CoA <=> 3-Oxododecanoyl-CoA. (S)-3-Hydroxydodecanoyl-CoA + NAD+ <=> 3-Oxododecanoyl-CoA + NADH + H+ (R04741, EC 1.1.1.211, 1.1.1.35). Catalysed by 3-hydroxyacyl-CoA dehydrogenase: HADH; enoyl-CoA hydratase / 3-hydroxyacyl-CoA dehydrogenase / 3,2-trans-enoyl-CoA isomerase: EHHADH; enoyl-CoA hydratase / long-chain 3-hydroxyacyl-CoA dehydrogenase: HADHA.
Step 12: 3-Oxododecanoyl-CoA <=> Decanoyl-CoA + Acetyl-CoA. Decanoyl-CoA + Acetyl-CoA <=> CoA + 3-Oxododecanoyl-CoA (R04742, EC 2.3.1.16). Catalysed by acetyl-CoA acyltransferase 2: ACAA2; acetyl-CoA acyltransferase: HADHB; acetyl-CoA acyltransferase 1: ACAA1.
Step 13: Decanoyl-CoA <=> trans-Dec-2-enoyl-CoA. Decanoyl-CoA + FAD <=> trans-Dec-2-enoyl-CoA + FADH2 (R04754, EC 1.3.3.6, 1.3.8.7, 1.3.8.8). Catalysed by acyl-CoA oxidase: ACOX1, ACOX3; acyl-CoA dehydrogenase: ACADM; long-chain-acyl-CoA dehydrogenase: ACADL.
Step 14: trans-Dec-2-enoyl-CoA <=> (S)-Hydroxydecanoyl-CoA. (S)-Hydroxydecanoyl-CoA <=> trans-Dec-2-enoyl-CoA + H2O (R04744, EC 4.2.1.17). Catalysed by enoyl-CoA hydratase: 123231371, ECHS1; enoyl-CoA hydratase / 3-hydroxyacyl-CoA dehydrogenase / 3,2-trans-enoyl-CoA isomerase: EHHADH; enoyl-CoA hydratase / long-chain 3-hydroxyacyl-CoA dehydrogenase: HADHA.
Step 15: (S)-Hydroxydecanoyl-CoA <=> 3-Oxodecanoyl-CoA. (S)-Hydroxydecanoyl-CoA + NAD+ <=> 3-Oxodecanoyl-CoA + NADH + H+ (R04743, EC 1.1.1.211, 1.1.1.35). Catalysed by 3-hydroxyacyl-CoA dehydrogenase: HADH; enoyl-CoA hydratase / 3-hydroxyacyl-CoA dehydrogenase / 3,2-trans-enoyl-CoA isomerase: EHHADH; enoyl-CoA hydratase / long-chain 3-hydroxyacyl-CoA dehydrogenase: HADHA.
Step 16: 3-Oxodecanoyl-CoA <=> Octanoyl-CoA + Acetyl-CoA. Octanoyl-CoA + Acetyl-CoA <=> CoA + 3-Oxodecanoyl-CoA (R03778, EC 2.3.1.16). Catalysed by acetyl-CoA acyltransferase 2: ACAA2; acetyl-CoA acyltransferase: HADHB; acetyl-CoA acyltransferase 1: ACAA1.
Step 17: Octanoyl-CoA <=> trans-Oct-2-enoyl-CoA. Octanoyl-CoA + FAD <=> trans-Oct-2-enoyl-CoA + FADH2 (R03777, EC 1.3.3.6, 1.3.8.7, 1.3.8.8). Catalysed by acyl-CoA oxidase: ACOX1, ACOX3; acyl-CoA dehydrogenase: ACADM; long-chain-acyl-CoA dehydrogenase: ACADL.
Step 18: trans-Oct-2-enoyl-CoA <=> (S)-3-Hydroxyoctanoyl-CoA. (S)-3-Hydroxyoctanoyl-CoA <=> trans-Oct-2-enoyl-CoA + H2O (R04746, EC 4.2.1.17). Catalysed by enoyl-CoA hydratase: 123231371, ECHS1; enoyl-CoA hydratase / 3-hydroxyacyl-CoA dehydrogenase / 3,2-trans-enoyl-CoA isomerase: EHHADH; enoyl-CoA hydratase / long-chain 3-hydroxyacyl-CoA dehydrogenase: HADHA.
Step 19: (S)-3-Hydroxyoctanoyl-CoA <=> 3-Oxooctanoyl-CoA. (S)-3-Hydroxyoctanoyl-CoA + NAD+ <=> 3-Oxooctanoyl-CoA + NADH + H+ (R04745, EC 1.1.1.211, 1.1.1.35). Catalysed by 3-hydroxyacyl-CoA dehydrogenase: HADH; enoyl-CoA hydratase / 3-hydroxyacyl-CoA dehydrogenase / 3,2-trans-enoyl-CoA isomerase: EHHADH; enoyl-CoA hydratase / long-chain 3-hydroxyacyl-CoA dehydrogenase: HADHA.
Step 20: 3-Oxooctanoyl-CoA <=> Hexanoyl-CoA + Acetyl-CoA. Hexanoyl-CoA + Acetyl-CoA <=> CoA + 3-Oxooctanoyl-CoA (R04747, EC 2.3.1.16). Catalysed by acetyl-CoA acyltransferase 2: ACAA2; acetyl-CoA acyltransferase: HADHB; acetyl-CoA acyltransferase 1: ACAA1.
Step 21: Hexanoyl-CoA <=> trans-Hex-2-enoyl-CoA. Hexanoyl-CoA + FAD <=> trans-Hex-2-enoyl-CoA + FADH2 (R04751, EC 1.3.3.6, 1.3.8.1, 1.3.8.5, 1.3.8.7, 1.3.8.8). Catalysed by acyl-CoA oxidase: ACOX1, ACOX3; butyryl-CoA dehydrogenase: ACADS (123245179); acyl-CoA dehydrogenase: ACADM; long-chain-acyl-CoA dehydrogenase: ACADL; short-chain 2-methylacyl-CoA dehydrogenase: ACADSB (123238205).
Step 22: trans-Hex-2-enoyl-CoA <=> (S)-Hydroxyhexanoyl-CoA. (S)-Hydroxyhexanoyl-CoA <=> trans-Hex-2-enoyl-CoA + H2O (R04749, EC 4.2.1.17). Catalysed by enoyl-CoA hydratase: 123231371, ECHS1; enoyl-CoA hydratase / 3-hydroxyacyl-CoA dehydrogenase / 3,2-trans-enoyl-CoA isomerase: EHHADH; enoyl-CoA hydratase / long-chain 3-hydroxyacyl-CoA dehydrogenase: HADHA.
Step 23: (S)-Hydroxyhexanoyl-CoA <=> 3-Oxohexanoyl-CoA. (S)-Hydroxyhexanoyl-CoA + NAD+ <=> 3-Oxohexanoyl-CoA + NADH + H+ (R04748, EC 1.1.1.211, 1.1.1.35). Catalysed by 3-hydroxyacyl-CoA dehydrogenase: HADH; enoyl-CoA hydratase / 3-hydroxyacyl-CoA dehydrogenase / 3,2-trans-enoyl-CoA isomerase: EHHADH; enoyl-CoA hydratase / long-chain 3-hydroxyacyl-CoA dehydrogenase: HADHA.
Step 24: 3-Oxohexanoyl-CoA <=> Butanoyl-CoA + Acetyl-CoA. Acetyl-CoA + Butanoyl-CoA <=> CoA + 3-Oxohexanoyl-CoA (R01177, EC 2.3.1.16, 2.3.1.9). Catalysed by acetyl-CoA C-acetyltransferase: ACAT1 (123241473), ACAT2 (123243738); acetyl-CoA acyltransferase 2: ACAA2; acetyl-CoA acyltransferase: HADHB; acetyl-CoA acyltransferase 1: ACAA1.
Step 25: Butanoyl-CoA <=> Crotonoyl-CoA. Butanoyl-CoA + FAD <=> FADH2 + Crotonoyl-CoA (R01175, EC 1.3.3.6, 1.3.8.1, 1.3.8.7). Catalysed by acyl-CoA oxidase: ACOX1, ACOX3; butyryl-CoA dehydrogenase: ACADS; acyl-CoA dehydrogenase: ACADM; short-chain 2-methylacyl-CoA dehydrogenase: ACADSB.
Step 26: Crotonoyl-CoA <=> (S)-3-Hydroxybutanoyl-CoA. (S)-3-Hydroxybutanoyl-CoA <=> Crotonoyl-CoA + H2O (R03026, EC 4.2.1.17). Catalysed by enoyl-CoA hydratase: 123231371, ECHS1; enoyl-CoA hydratase / 3-hydroxyacyl-CoA dehydrogenase / 3,2-trans-enoyl-CoA isomerase: EHHADH; enoyl-CoA hydratase / long-chain 3-hydroxyacyl-CoA dehydrogenase: HADHA.
Step 27: (S)-3-Hydroxybutanoyl-CoA <=> Acetoacetyl-CoA. (S)-3-Hydroxybutanoyl-CoA + NAD+ <=> Acetoacetyl-CoA + NADH + H+ (R01975, EC 1.1.1.35). Catalysed by 3-hydroxyacyl-CoA dehydrogenase: HADH; enoyl-CoA hydratase / 3-hydroxyacyl-CoA dehydrogenase / 3,2-trans-enoyl-CoA isomerase: EHHADH.
Step 28: Acetoacetyl-CoA <=> Acetyl-CoA. 2 Acetyl-CoA <=> CoA + Acetoacetyl-CoA (R00238, EC 2.3.1.16, 2.3.1.9). Catalysed by acetyl-CoA C-acetyltransferase: ACAT1, ACAT2; acetyl-CoA acyltransferase 2: ACAA2; acetyl-CoA acyltransferase: HADHB; acetyl-CoA acyltransferase 1: ACAA1.

[Fatty acid elongation in mitochondria (module M00085, complete in this genome)]
Step 1: Acyl-CoA + Acetyl-CoA => 3-Oxoacyl-CoA. Acyl-CoA + Acetyl-CoA <=> CoA + 3-Oxoacyl-CoA (R00391, EC 2.3.1.16). Catalysed by acetyl-CoA acyltransferase 2: ACAA2; acetyl-CoA acyltransferase: HADHB.
Step 2: 3-Oxoacyl-CoA => (3S)-3-Hydroxyacyl-CoA. (3S)-3-Hydroxyacyl-CoA + NAD+ <=> 3-Oxoacyl-CoA + NADH + H+ (R01778, EC 1.1.1.211, 1.1.1.35). Catalysed by 3-hydroxyacyl-CoA dehydrogenase: HADH; enoyl-CoA hydratase / long-chain 3-hydroxyacyl-CoA dehydrogenase: HADHA.
Step 3: (3S)-3-Hydroxyacyl-CoA => trans-2,3-Dehydroacyl-CoA. (3S)-3-Hydroxyacyl-CoA <=> trans-2,3-Dehydroacyl-CoA + H2O (R02685, EC 4.2.1.17). Catalysed by enoyl-CoA hydratase: 123231371, ECHS1; enoyl-CoA hydratase / long-chain 3-hydroxyacyl-CoA dehydrogenase: HADHA.
Step 4: trans-2,3-Dehydroacyl-CoA => Acyl-CoA. Acyl-CoA + NADP+ <=> trans-2,3-Dehydroacyl-CoA + NADPH + H+ (R07162, EC 1.3.1.38). Catalysed by mitochondrial enoyl-[acyl-carrier protein] reductase / trans-2-enoyl-CoA reductase: MECR.
Step 5: From the substrate of step 1: Butanoyl-CoA + Acetyl-CoA <=> 3-Oxohexanoyl-CoA. Reaction R01177 (ACAT1, ACAT2, ACAA2, HADHB, ACAA1), as in step 24 of module M00087.
Step 6: 3-Oxohexanoyl-CoA <=> (S)-Hydroxyhexanoyl-CoA. Reaction R04748 (HADH, EHHADH, HADHA), as in step 23 of module M00087.
Step 7: (S)-Hydroxyhexanoyl-CoA <=> trans-Hex-2-enoyl-CoA. Reaction R04749 (123231371, ECHS1, EHHADH, HADHA), as in step 22 of module M00087.
Step 8: trans-Hex-2-enoyl-CoA <=> Hexanoyl-CoA. trans-Hex-2-enoyl-CoA + NADPH + H+ <=> Hexanoyl-CoA + NADP+ (R06985, EC 1.3.1.38). Catalysed by mitochondrial enoyl-[acyl-carrier protein] reductase / trans-2-enoyl-CoA reductase: MECR.
Step 9: Hexanoyl-CoA + Acetyl-CoA <=> 3-Oxooctanoyl-CoA. Reaction R04747 (ACAA2, HADHB, ACAA1), as in step 20 of module M00087.
Step 10: 3-Oxooctanoyl-CoA <=> (S)-3-Hydroxyoctanoyl-CoA. Reaction R04745 (HADH, EHHADH, HADHA), as in step 19 of module M00087.
Step 11: (S)-3-Hydroxyoctanoyl-CoA <=> trans-Oct-2-enoyl-CoA. Reaction R04746 (123231371, ECHS1, EHHADH, HADHA), as in step 18 of module M00087.
Step 12: trans-Oct-2-enoyl-CoA <=> Octanoyl-CoA. Octanoyl-CoA + NADP+ <=> trans-Oct-2-enoyl-CoA + NADPH + H+ (R03776, EC 1.3.1.38). Catalysed by mitochondrial enoyl-[acyl-carrier protein] reductase / trans-2-enoyl-CoA reductase: MECR.
Step 13: Octanoyl-CoA + Acetyl-CoA <=> 3-Oxodecanoyl-CoA. Reaction R03778 (ACAA2, HADHB, ACAA1), as in step 16 of module M00087.
Step 14: 3-Oxodecanoyl-CoA <=> (S)-Hydroxydecanoyl-CoA. Reaction R04743 (HADH, EHHADH, HADHA), as in step 15 of module M00087.
Step 15: (S)-Hydroxydecanoyl-CoA <=> trans-Dec-2-enoyl-CoA. Reaction R04744 (123231371, ECHS1, EHHADH, HADHA), as in step 14 of module M00087.
Step 16: trans-Dec-2-enoyl-CoA <=> Decanoyl-CoA. Decanoyl-CoA + NADP+ <=> trans-Dec-2-enoyl-CoA + NADPH + H+ (R04753, EC 1.3.1.38). Catalysed by mitochondrial enoyl-[acyl-carrier protein] reductase / trans-2-enoyl-CoA reductase: MECR.
Step 17: Decanoyl-CoA + Acetyl-CoA <=> 3-Oxododecanoyl-CoA. Reaction R04742 (ACAA2, HADHB, ACAA1), as in step 12 of module M00087.
Step 18: 3-Oxododecanoyl-CoA <=> (S)-3-Hydroxydodecanoyl-CoA. Reaction R04741 (HADH, EHHADH, HADHA), as in step 11 of module M00087.
Step 19: (S)-3-Hydroxydodecanoyl-CoA <=> 2-trans-Dodecenoyl-CoA. Reaction R04170 (123231371, ECHS1, EHHADH, HADHA), as in step 10 of module M00087.
Step 20: 2-trans-Dodecenoyl-CoA <=> Lauroyl-CoA. Lauroyl-CoA + NADP+ <=> 2-trans-Dodecenoyl-CoA + NADPH + H+ (R03856, EC 1.3.1.38). Catalysed by mitochondrial enoyl-[acyl-carrier protein] reductase / trans-2-enoyl-CoA reductase: MECR.
Step 21: Lauroyl-CoA + Acetyl-CoA <=> 3-Oxotetradecanoyl-CoA. Reaction R03858 (ACAA2, HADHB, ACAA1), as in step 8 of module M00087.
Step 22: 3-Oxotetradecanoyl-CoA <=> (S)-3-Hydroxytetradecanoyl-CoA. Reaction R04739 (HADH, EHHADH, HADHA), as in step 7 of module M00087.
Step 23: (S)-3-Hydroxytetradecanoyl-CoA <=> trans-Tetradec-2-enoyl-CoA. Reaction R04740 (123231371, ECHS1, EHHADH, HADHA), as in step 6 of module M00087.
Step 24: trans-Tetradec-2-enoyl-CoA <=> Tetradecanoyl-CoA. Tetradecanoyl-CoA + NADP+ <=> trans-Tetradec-2-enoyl-CoA + NADPH + H+ (R03989, EC 1.3.1.38). Catalysed by mitochondrial enoyl-[acyl-carrier protein] reductase / trans-2-enoyl-CoA reductase: MECR.
Step 25: Tetradecanoyl-CoA + Acetyl-CoA <=> 3-Oxopalmitoyl-CoA. Reaction R03991 (ACAA2, HADHB, ACAA1), as in step 4 of module M00087.
Step 26: 3-Oxopalmitoyl-CoA <=> (S)-3-Hydroxyhexadecanoyl-CoA. Reaction R04737 (HADH, EHHADH, HADHA), as in step 3 of module M00087.
Step 27: (S)-3-Hydroxyhexadecanoyl-CoA <=> trans-Hexadec-2-enoyl-CoA. Reaction R04738 (123231371, ECHS1, EHHADH, HADHA), as in step 2 of module M00087.
Step 28: trans-Hexadec-2-enoyl-CoA <=> Palmitoyl-CoA. Palmitoyl-CoA + NADP+ <=> trans-Hexadec-2-enoyl-CoA + NADPH + H+ (R01278, EC 1.3.1.38). Catalysed by mitochondrial enoyl-[acyl-carrier protein] reductase / trans-2-enoyl-CoA reductase: MECR.

[N-glycan precursor biosynthesis (module M00055, complete in this genome)]
Step 1: Dolichyl phosphate <=> N-Acetyl-D-glucosaminyldiphosphodolichol. UDP-N-acetyl-alpha-D-glucosamine + Dolichyl phosphate <=> UMP + N-Acetyl-D-glucosaminyldiphosphodolichol (R05969, EC 2.7.8.15). Catalysed by UDP-N-acetylglucosamine--dolichyl-phosphate N-acetylglucosaminephosphotransferase: DPAGT1 (123239107).
Step 2: N-Acetyl-D-glucosaminyldiphosphodolichol <=> N,N'-Chitobiosyldiphosphodolichol. UDP-N-acetyl-D-glucosamine + N-Acetyl-D-glucosaminyldiphosphodolichol <=> UDP + N,N'-Chitobiosyldiphosphodolichol (R05970, EC 2.4.1.141). Catalysed by beta-1,4-N-acetylglucosaminyltransferase: 123253696; beta-1,4-N-acetylglucosaminyltransferase: ALG14 (123243917).
Step 3: N,N'-Chitobiosyldiphosphodolichol <=> (GlcNAc)2 (Man)1 (PP-Dol)1. GDP-D-mannose + N,N'-Chitobiosyldiphosphodolichol <=> GDP + G00003 (R05972, EC 2.4.1.142). Catalysed by beta-1,4-mannosyltransferase: ALG1 (123232766).
Step 4: (GlcNAc)2 (Man)1 (PP-Dol)1 <=> (GlcNAc)2 (Man)2 (PP-Dol)1. GDP-D-mannose + G00003 <=> GDP + G00004 (R05973, EC 2.4.1.132). Catalysed by alpha-1,3/alpha-1,6-mannosyltransferase: ALG2 (123231023).
Step 5: (GlcNAc)2 (Man)2 (PP-Dol)1 <=> (GlcNAc)2 (Man)3 (PP-Dol)1. GDP-D-mannose + G00004 <=> GDP + G00005 (R06238, EC 2.4.1.257). Catalysed by alpha-1,3/alpha-1,6-mannosyltransferase: ALG2.
Step 6: (GlcNAc)2 (Man)3 (PP-Dol)1 <=> (GlcNAc)2 (Man)4 (PP-Dol)1. G00005 + GDP-D-mannose <=> G10526 + GDP (R06127, EC 2.4.1.131). Catalysed by alpha-1,2-mannosyltransferase: ALG11 (123238830).
Step 7: (GlcNAc)2 (Man)4 (PP-Dol)1 <=> (GlcNAc)2 (Man)5 (PP-Dol)1. G10526 + GDP-D-mannose <=> G00006 + GDP (R06128, EC 2.4.1.131). Catalysed by alpha-1,2-mannosyltransferase: ALG11.
Step 8: (GlcNAc)2 (Man)5 (PP-Dol)1 <=> (GlcNAc)2 (Man)6 (PP-Dol)1. Dolichyl phosphate D-mannose + G00006 <=> Dolichyl phosphate + G10595 (R06258, EC 2.4.1.258). Catalysed by alpha-1,3-mannosyltransferase: ALG3 (123247575).
Step 9: (GlcNAc)2 (Man)6 (PP-Dol)1 <=> (GlcNAc)2 (Man)7 (PP-Dol)1. Dolichyl phosphate D-mannose + G10595 <=> Dolichyl phosphate + G10596 (R06259, EC 2.4.1.259). Catalysed by alpha-1,2-mannosyltransferase: ALG9 (123241853).
Step 10: (GlcNAc)2 (Man)7 (PP-Dol)1 <=> (GlcNAc)2 (Man)8 (PP-Dol)1. Dolichyl phosphate D-mannose + G10596 <=> Dolichyl phosphate + G10597 (R06260, EC 2.4.1.260). Catalysed by alpha-1,6-mannosyltransferase: ALG12 (123248656).
Step 11: (GlcNAc)2 (Man)8 (PP-Dol)1 <=> (GlcNAc)2 (Man)9 (PP-Dol)1. Dolichyl phosphate D-mannose + G10597 <=> Dolichyl phosphate + G00007 (R06261, EC 2.4.1.261). Catalysed by alpha-1,2-mannosyltransferase: ALG9.
Step 12: From the substrate of step 1: Dolichyl phosphate <=> Dolichyl beta-D-glucosyl phosphate. UDP-glucose + Dolichyl phosphate <=> UDP + Dolichyl beta-D-glucosyl phosphate (R01005, EC 2.4.1.117). Catalysed by dolichyl-phosphate beta-glucosyltransferase: ALG5 (123240575).
Step 13: Dolichyl beta-D-glucosyl phosphate + (GlcNAc)2 (Man)9 (PP-Dol)1 <=> (Glc)1 (GlcNAc)2 (Man)9 (PP-Dol)1. Dolichyl D-glucosyl phosphate + G00007 <=> Dolichyl phosphate + G10598 (R06262, EC 2.4.1.267). Catalysed by alpha-1,3-glucosyltransferase: ALG6 (123244580).
Step 14: (Glc)1 (GlcNAc)2 (Man)9 (PP-Dol)1 <=> (Glc)2 (GlcNAc)2 (Man)9 (PP-Dol)1. Dolichyl D-glucosyl phosphate + G10598 <=> Dolichyl phosphate + G10599 (R06263, EC 2.4.1.265). Catalysed by alpha-1,3-glucosyltransferase: ALG8 (123238793).
Step 15: (Glc)2 (GlcNAc)2 (Man)9 (PP-Dol)1 <=> (Glc)3 (GlcNAc)2 (Man)9 (PP-Dol)1. Dolichyl D-glucosyl phosphate + G10599 <=> Dolichyl phosphate + G00008 (R06264, EC 2.4.1.256). Catalysed by alpha-1,2-glucosyltransferase: 123249293.

[Citrate cycle (TCA cycle, Krebs cycle) (module M00009, complete in this genome)]
Step 1: Acetyl-CoA + Oxaloacetate <=> Citrate. Citrate + CoA <=> Acetyl-CoA + H2O + Oxaloacetate (R00351, EC 2.3.3.1). Catalysed by citrate synthase: CS (123248546).
